Peptide metabolism in Ruminococcaceae nov ERR2230068
Subsystem of AGORA2 Ruminococcaceae nov ERR2230068, a genome-scale metabolic model of Ruminococcaceae nov ERR2230068, version 2.01. It holds 18 reactions and 2 genes.

1. Hydrolysis of L-alanyl-L-aspartate (ALAASP1c), EC 3.4.11.23
   L-alanyl-L-aspartate + Water <=> L-alanine + L-aspartate  (cytosol)
   Genes: ERR2230068.contigs.RAST.CDS.1314 or ERR2230068.contigs.RAST.CDS.279
   MetaNetX MNXR63966

2. Hydrolysis of L-alanyl-L-glutamine (ALAGLN1c), EC 3.4.11.23
   L-alanyl-L-glutamine + Water <=> L-alanine + L-glutamine  (cytosol)
   Genes: ERR2230068.contigs.RAST.CDS.1314 or ERR2230068.contigs.RAST.CDS.279
   MetaNetX MNXR63967

3. Hydrolysis of L-alanyl-L-glutamate (ALAGLU1c), EC 3.4.11.23
   L-alanyl-L-glutamate + Water <=> L-alanine + L-glutamate  (cytosol)
   Genes: ERR2230068.contigs.RAST.CDS.1314 or ERR2230068.contigs.RAST.CDS.279
   MetaNetX MNXR46338

4. Hydrolysis of L-alanylglycine (ALAGLY1c), EC 3.4.11.23
   L-alanylglycine + Water <=> L-alanine + Glycine  (cytosol)
   Genes: ERR2230068.contigs.RAST.CDS.1314 or ERR2230068.contigs.RAST.CDS.279
   MetaNetX MNXR63968

5. Hydrolysis of L-alanyl-L-histidine (ALAHIS1c), EC 3.4.11.23
   L-alanyl-L-histidine + Water <=> L-alanine + L-histidine  (cytosol)
   Genes: ERR2230068.contigs.RAST.CDS.1314 or ERR2230068.contigs.RAST.CDS.279
   MetaNetX MNXR63969

6. Hydrolysis of L-alanyl-L-leucine (ALALEU1c), EC 3.4.11.23
   L-alanyl-L-leucine + Water <=> L-alanine + L-leucine  (cytosol)
   Genes: ERR2230068.contigs.RAST.CDS.1314 or ERR2230068.contigs.RAST.CDS.279
   MetaNetX MNXR14387

7. Hydrolysis of L-alanyl-L-threonine (ALATHR1c), EC 3.4.11.23
   L-alanyl-L-threonine + Water <=> L-alanine + L-threonine  (cytosol)
   Genes: ERR2230068.contigs.RAST.CDS.1314 or ERR2230068.contigs.RAST.CDS.279
   MetaNetX MNXR80879

8. Hydrolysis of L-methionyl-L-alanine (METALA1c), EC 3.4.11.23
   Water + L-methionyl-L-alanine <=> L-alanine + L-methionine  (cytosol)
   Genes: ERR2230068.contigs.RAST.CDS.1314 or ERR2230068.contigs.RAST.CDS.279
   MetaNetX MNXR80876

9. Hydrolysis of Glycyl-L-methionine (GLYMET1c), EC 3.4.11.23
   Glycyl-L-methionine + Water <=> Glycine + L-methionine  (cytosol)
   Genes: ERR2230068.contigs.RAST.CDS.1314 or ERR2230068.contigs.RAST.CDS.279
   MetaNetX MNXR63965

10. Hydrolysis of Glycyl-L-asparagine (GLYASN1c), EC 3.4.11.23
   Glycyl-L-asparagine + Water <=> L-asparagine + Glycine  (cytosol)
   Genes: ERR2230068.contigs.RAST.CDS.1314 or ERR2230068.contigs.RAST.CDS.279
   MetaNetX MNXR63971

11. Hydrolysis of Glycyl-L-aspartate (GLYASP1c), EC 3.4.11.23
   Glycyl-L-aspartate + Water <=> L-aspartate + Glycine  (cytosol)
   Genes: ERR2230068.contigs.RAST.CDS.1314 or ERR2230068.contigs.RAST.CDS.279
   MetaNetX MNXR63975

12. Hydrolysis of Glycyl-L-glutamine (GLYGLN1c), EC 3.4.11.23
   Glycyl-L-glutamine + Water <=> L-glutamine + Glycine  (cytosol)
   Genes: ERR2230068.contigs.RAST.CDS.1314 or ERR2230068.contigs.RAST.CDS.279
   MetaNetX MNXR63972

13. Hydrolysis of Glycyl-L-glutamate (GLYGLU1c), EC 3.4.11.23
   Glycyl-L-glutamate + Water <=> L-glutamate + Glycine  (cytosol)
   Genes: ERR2230068.contigs.RAST.CDS.1314 or ERR2230068.contigs.RAST.CDS.279
   MetaNetX MNXR63973

14. Hydrolysis of Glycylleucine (GLYLEUHYDROc), EC 3.4.11.2
   Glycylleucine + Water <=> Glycine + L-leucine  (cytosol)
   Genes: ERR2230068.contigs.RAST.CDS.1314 or ERR2230068.contigs.RAST.CDS.279
   MetaNetX MNXR100349

15. Hydrolysis of Glycylphenylalanine (GLYPHEHYc), EC 3.4.11.2
   Glycylphenylalanine + Water <=> Glycine + L-phenylalanine  (cytosol)
   Genes: ERR2230068.contigs.RAST.CDS.1314 or ERR2230068.contigs.RAST.CDS.279
   MetaNetX MNXR100357

16. Hydrolysis of Prolylglycine (GLYPROPRO1c), EC 3.4.13.18
   Glycylproline + Water <=> Glycine + L-proline  (cytosol)
   Genes: ERR2230068.contigs.RAST.CDS.1314 or ERR2230068.contigs.RAST.CDS.279
   MetaNetX MNXR100360

17. Hydrolysis of Glycyl-L-tyrosine (GLYTYR1c), EC 3.4.11.23
   Glycyl-L-tyrosine + Water <=> Glycine + L-tyrosine  (cytosol)
   Genes: ERR2230068.contigs.RAST.CDS.1314 or ERR2230068.contigs.RAST.CDS.279
   MetaNetX MNXR29607

18. Gly-Cys aminopeptidase (AMPTASEGC)
   Gly-Cys + Water => L-cysteine + Glycine  (cytosol)
   Genes: ERR2230068.contigs.RAST.CDS.1314 or ERR2230068.contigs.RAST.CDS.279
   MetaNetX MNXR29604